phosphate acquisition in an organism or community that the file does not name
Subsystem of TRUNC_070 (petemeng/metagenomics-best-practices), a genome-scale metabolic model of an organism or community that the file does not name. It holds 5 reactions and 2 genes.

reaction | equation | compartment | EC | gene rule | PMID
NADP+ 2'-phosphohydrolase | H2O + NADP => Phosphate + NAD | cytosol | 3.1.3.2, 3.1.3.1 | TRUNC_070__k141_10972_19 or TRUNC_070__k141_22184_5 | -
Riboflavin-5-phosphate phosphohydrolase (acid optimum) | H2O + FMN => Phosphate + Riboflavin | cytosol | 3.1.3.2, 3.1.3.1 | TRUNC_070__k141_10972_19 or TRUNC_070__k141_22184_5 | -
Glycerone phosphate phosphohydrolase (alkaline optimum) | H2O + Glycerone-phosphate => Phosphate + Glycerone | cytosol | 3.1.3.2, 3.1.3.1 | TRUNC_070__k141_10972_19 or TRUNC_070__k141_22184_5 | -
thiamin monophosphate phosphohydrolase | H2O + Thiamine phosphate => Phosphate + Thiamin | cytosol | 3.1.3.2, 3.1.3.1 | TRUNC_070__k141_10972_19 or TRUNC_070__k141_22184_5 | -
4-Nitrophenyl phosphate phosphohydrolase | H2O + 4-Nitrophenyl phosphate => Phosphate + PNP | cytosol | 3.1.3.2, 3.1.3.1 | TRUNC_070__k141_10972_19 or TRUNC_070__k141_22184_5 | -